Cardiolipin Biosynthesis CL(11:0/14:0/22:0/25:0) (SMP0184098)

Organism: Homo sapiens
Category: Metabolite Pathway / Metabolic

Description:
Cardiolipin (CL) is an important component of the inner mitochondrial membrane where it constitutes about 20% of the total lipid composition. It is essential for the optimal function of numerous enzymes that are involved in mitochondrial energy metabolism (Wikipedia). Cardiolipin biosynthesis occurs mainly in the mitochondria, but there also exists an alternative synthesis route for CDP-diacylglycerol that takes place in the endoplasmic reticulum. This second route may supplement this pathway. All membrane-localized enzymes are coloured dark green in the image. First, dihydroxyacetone phosphate (or glycerone phosphate) from glycolysis is used by the cytosolic enzyme glycerol-3-phosphate dehydrogenase [NAD(+)] to synthesize sn-glycerol 3-phosphate. Second, the mitochondrial outer membrane enzyme glycerol-3-phosphate acyltransferase esterifies an acyl-group to the sn-1 position of sn-glycerol 3-phosphate to form 1-acyl-sn-glycerol 3-phosphate (lysophosphatidic acid or LPA). Third, the enzyme 1-acyl-sn-glycerol-3-phosphate acyltransferase converts LPA into phosphatidic acid (PA or 1,2-diacyl-sn-glycerol 3-phosphate) by esterifying an acyl-group to the sn-2 position of the glycerol backbone. PA is then transferred to the inner mitochondrial membrane to continue cardiolipin synthesis. Fourth, magnesium-dependent phosphatidate cytidylyltransferase catalyzes the conversion of PA into CDP-diacylglycerol. Fifth, CDP-diacylglycerol--glycerol-3-phosphate 3-phosphatidyltransferase synthesizes phosphatidylglycerophosphate (PGP). Sixth, phosphatidylglycerophosphatase and protein-tyrosine phosphatase dephosphorylates PGP to form phosphatidylglycerol (PG). Last, cardiolipin synthase catalyzes the synthesis of cardiolipin by transferring a phosphatidyl group from a second CDP-diacylglycerol to PG. It requires a divalent metal cation cofactor.

Proteins:
Glycerol-3-phosphate dehydrogenase [NAD(+)], cytoplasmic (GPD1, P21695); 1-Acyl-sn-glycerol-3-phosphate acyltransferase epsilon (AGPAT5, Q9NUQ2); Phosphatidate cytidylyltransferase 2 (CDS2, O95674); CDP-diacylglycerol--glycerol-3-phosphate 3-phosphatidyltransferase, mitochondrial (PGS1, Q32NB8); Phosphatidylglycerophosphatase and protein-tyrosine phosphatase 1 (PTPMT1, Q8WUK0); Cardiolipin synthase (CRLS1, Q9UJA2); Glycerol-3-phosphate acyltransferase

Genes in the diagram:
GPAM

Metabolites:
CDP-DG(22:0/25:0); Coenzyme A; Cytidine monophosphate; Cytidine triphosphate; Dihydroxyacetone phosphate; Glycerol 3-phosphate; Hydrogen Ion; NAD; NADH; PG(16:0/16:0); Phosphate; Pyrophosphate; Tetradecanoyl-CoA ; Undecanoyl-CoA; Water

Reactions among these elements:
1. Dihydroxyacetone phosphate + NADH => Glycerol 3-phosphate + NAD; enzyme: Glycerol-3-phosphate dehydrogenase [NAD(+)], cytoplasmic (GPD1)

References:
PMID 16678169, PMID 21173190, PMID 22409430, PMID 16460752, PMID 24549054, PMID 7772607, PMID 14702039, PMID 17974005